Purine metabolism in an organism or community that the file does not name
Subsystem of MEint283 (joshamilton/Hamilton_acI_2017), a genome-scale metabolic model of an organism or community that the file does not name. It holds 17 reactions and 8 genes.
The model file names no subsystems; reactions are grouped by the subsystem or pathway that their identifiers have in BiGG, VMH, KEGG or MetaCyc, so a group may be only a fragment of its pathway.

- Deoxyadenosine → Deoxyinosine in the cytosol. Deoxyadenosine aminohydrolase (EC 3.5.4.4), encoded by MEint283_CDS_1171.
- Deoxyinosine ⇌ HYXN + deoxyribose-1-phosphate in the cytosol. Deoxyinosine:orthophosphate ribosyltransferase (EC 2.4.2.1, 2.4.2.4), encoded by MEint283_CDS_1176.
- PRPP + HYXN → IMP in the cytosol. IMP:pyrophosphate phosphoribosyltransferase (EC 2.4.2.8), encoded by MEint283_CDS_781.
- IMP ⇌ XMP in the cytosol. IMP:NAD+ oxidoreductase (EC 1.1.1.205), encoded by MEint283_CDS_1239.
- Inosine ⇌ HYXN + Ribose 1-phosphate in the cytosol. inosine:orthophosphate ribosyltransferase (EC 2.4.2.1, 2.4.2.15), encoded by MEint283_CDS_1176.
- Xanthosine ⇌ XAN + Ribose 1-phosphate in the cytosol. Xanthosine:orthophosphate ribosyltransferase (EC 2.4.2.-, 2.4.2.1), encoded by MEint283_CDS_1176.
- PRPP + XAN → XMP in the cytosol. XMP:pyrophosphate phosphoribosyltransferase (EC 2.4.2.22, 2.4.2.8), encoded by MEint283_CDS_781.
- Adenosine ⇌ Adenine + Ribose 1-phosphate in the cytosol. Adenosine:orthophosphate ribosyltransferase (EC 2.4.2.1), encoded by MEint283_CDS_1176.
- PRPP + Adenine → AMP in the cytosol. AMP:pyrophosphate phosphoribosyltransferase (EC 2.4.2.7, 2.4.2.8), encoded by MEint283_CDS_899.
- Deoxyadenosine ⇌ Adenine + deoxyribose-1-phosphate in the cytosol. Deoxyadenosine:orthophosphate ribosyltransferase (EC 2.4.2.1), encoded by MEint283_CDS_1176.
- Deoxyguanosine ⇌ Guanine + deoxyribose-1-phosphate in the cytosol. Deoxyguanosine:orthophosphate ribosyltransferase (EC 2.4.2.1, 2.4.2.4), encoded by MEint283_CDS_1176.
- PRPP + Guanine → GMP in the cytosol. GMP:pyrophosphate phosphoribosyltransferase (EC 2.4.2.22, 2.4.2.7, 2.4.2.8), encoded by MEint283_CDS_781.
- Guanosine ⇌ Guanine + Ribose 1-phosphate in the cytosol. guanosine:orthophosphate ribosyltransferase (EC 2.4.2.1, 2.4.2.15), encoded by MEint283_CDS_1176.
- ATP ⇌ APS in the cytosol. ATP:sulfate adenylyltransferase (EC 2.7.7.4), encoded by MEint283_CDS_1501.
- Adenosine → Inosine in the cytosol. Adenosine aminohydrolase (EC 3.5.4.4), encoded by MEint283_CDS_1171.
- ATP ⇌ in the cytosol. ATP:AMP phosphotransferase (EC 2.7.4.3), encoded by MEint283_CDS_1135.
- dGTP ⇌ Deoxyguanosine + Triphosphate in the cytosol. dGTP triphosphohydrolase (EC 3.1.5.1), encoded by MEint283_CDS_1158.

Genes: MEint283_CDS_1176, MEint283_CDS_1171, MEint283_CDS_1501, MEint283_CDS_781, MEint283_CDS_1239, MEint283_CDS_1135, MEint283_CDS_899, MEint283_CDS_1158